Tryptophan metabolism in Homo sapiens
Subsystem of Th2_SpecificModel_matlab (HelikarLab/COMO), a genome-scale metabolic model of Homo sapiens. It holds 25 reactions and 22 genes.

1. 3-Hydroxy-L-kynurenine:2-oxoglutarate aminotransferase (3HKYNAKGAT), EC 2.6.1.7
   2-Oxoglutarate + 3-Hydroxy-L-Kynurenine -> 4-(2-Amino-3-Hydroxyphenyl)-2,4-Dioxobutanoate + L-Glutamate  (cytoplasm)
   Genes: AADAT or KYAT1

2. Spontaneous reaction (r0647), EC 2.7.1.11
   Xanthurenic Acid + H2O <-> 4-(2-Amino-3-Hydroxyphenyl)-2,4-Dioxobutanoate  (cytoplasm)

3. Kynurenine-Oxoglutarate Transaminase (RE1233C), EC 2.6.1.7
   L-Kynurenine + 2-Oxoglutarate <-> L-Glutamate + H2O + Kynurenic Acid  (cytoplasm)
   Genes: KYAT1
   Note: IT - removed H[c] on right hand side

4. Kynurenine-Oxoglutarate Transaminase (RE2349C), EC 2.6.1.7
   2-Oxoglutarate + 3-Hydroxy-L-Kynurenine <-> Xanthurenic Acid + L-Glutamate + H2O  (cytoplasm)
   Genes: KYAT1
   Note: IT - removed H[c] on right hand side even though no charged formula for Kegg compound but same as reaction RE1233C

5. Acetyl-CoA C-acetyltransferase (ACACT1r), EC 2.3.1.9
   2 Acetyl Coenzyme A <-> Acetoacetyl Coenzyme A + CoA  (cytoplasm)
   Genes: ACAT2
   Note: JLR- reversible form of ACACT1

6. ACACT1rm, EC 2.3.1.9
   2 Acetyl Coenzyme A -> Acetoacetyl Coenzyme A + CoA  (mitochondrion)
   Genes: ((HADHA) and (HADHB)) or ACAT1

7. 3-Hydroxybutanoyl-CoA:NAD+ oxidoreductase, mitochondria (HACD1m), EC 1.1.1.35
   Acetoacetyl Coenzyme A + H+ + NADH <-> (S)-3-Hydroxybutanoyl Coenzyme A + NAD+  (mitochondrion)
   Genes: ((HSD17B10)) or ((HADH)) or ((HADHA) and (HADHB))
   Note: Same as EC 1.1.1.157 SAB mito. some physiological

8. 3-Hydroxybutanoyl-CoA hydro-lyase, mitochondria (ECOAH1m), EC 4.2.1.17
   (S)-3-Hydroxybutanoyl Coenzyme A <-> Crotonoyl Coenzyme A + H2O  (mitochondrion)
   Genes: AUH or ((HADHA) and (HADHB)) or ECHS1

9. Aldehyde dehydrogenase (indole-3-acetaldehyde, NAD) (ALDD20x), EC 1.2.1.3
   H2O + Indol-3-Ylacetaldehyde + NAD+ -> 2 H+ + Indole-3-Acetate + NADH  (cytoplasm)
   Genes: ALDH1A1 or ALDH1A2 or ALDH7A1 or ALDH9A1 or ALDH3A2
   Note: NCD. The formation rate of IAA from IAL was used to measure ALDH activity (9884322). Another ref. 2437936 for human blood aldehyde dehydrogenase

10. Aldehyde dehydrogenase  indole 3 acetaldehyde  NAD   mitochondrial (ALDD20xm), EC 1.2.1.3
   H2O + Indol-3-Ylacetaldehyde + NAD+ -> 2 H+ + Indole-3-Acetate + NADH  (mitochondrion)
   Genes: ALDH1B1 or ALDH4A1 or ALDH2
   Note: NCD. Presence of cytoplasmic and mitochondrial isozymes of human aldehyde dehydrogenase (E.C. 1.2.1.3). Genetic ref. 8621661 for Delta-1-pyrroline-5-carboxylate dehydrogenase

11. Glutaryl-CoA dehydrogenase (mitochondria) (GLUTCOADHm), EC 1.3.99.7
   FAD + Glutaryl Coenzyme A + H+ -> Crotonoyl Coenzyme A + CO2 + FADH2  (mitochondrion)
   Genes: GCDH
   Note: SAB use of FAD is not certain

12. (S)-3-Hydroxybutanoyl-CoA:NAD oxidoreductase (HACD1x), EC 1.1.1.35
   Acetoacetyl Coenzyme A + H+ + NADH <-> (S)-3-Hydroxybutanoyl Coenzyme A + NAD+  (peroxisome)
   Genes: EHHADH or HSD17B4
   Note: Same as EC 1.1.1.157 SAB x

13. (S)-3-Hydroxybutanoyl-CoA hydro-lyase (ECOAH1x), EC 4.2.1.17
   (S)-3-Hydroxybutanoyl Coenzyme A <-> Crotonoyl Coenzyme A + H2O  (peroxisome)
   Genes: ECH1 or EHHADH

14. L-Kynurenine:2-oxoglutarate aminotransferase (KYNAKGAT), EC 2.6.1.7
   L-Kynurenine + 2-Oxoglutarate -> 4-(2-Aminophenyl)-2,4-Dioxobutanoate + L-Glutamate  (cytoplasm)
   Genes: AADAT or KYAT1

15. 4-(2-Aminophenyl)-2,4-dioxobutanoate dehydratase (KYNATESYN), EC 2.6.1.64
   4-(2-Aminophenyl)-2,4-Dioxobutanoate -> H2O + Kynurenic Acid  (cytoplasm)
   Note: SAB  name is a guess

16. Quinolinate Synthase  Eukaryotic (QUILSYN)
   Cis,Cis-2-Amino-3-(3-Oxoprop-1-Enyl)But-2-Enedioate -> H2O + H+ + Quinolinic Acid  (cytoplasm)
   Note: SAB mechanism is unclear non-enzymatic

17. Glutaryl Coenzyme A: (Acceptor) 2, 3-Oxidoreductase (Decarboxylating) (r0541), EC 1.3.99.7
   Glutaryl Coenzyme A + H+ + Ubiquinone-10 -> Crotonoyl Coenzyme A + CO2 + Ubiquinol-10  (mitochondrion)
   Genes: GCDH

18. r0645, EC 1.2.1.32
   2-Aminomuconate 6-Semialdehyde + H2O + NAD+ <-> 2-Aminomuconate + 2 H+ + NADH  (cytoplasm)

19. 2-aminomuconate reductase (AMCOXO), EC 1.5.1.-
   2-Aminomuconate + H2O + H+ + NADPH -> 2-Oxoadipate + NADP+ + Ammonium  (cytoplasm)
   Note: not sure about name NCD

20. RE0549 (RE0549C)
   2-Aminomuconate 6-Semialdehyde <-> Picolinic Acid + H2O + H+  (cytoplasm)

21. Alcohol Dehydrogenase (RE1711C), EC 1.1.1.1
   5-Hydroxytryptophol + NADP+ <-> (5-Hydroxyindol-3-Yl)Acetaldehyde + H+ + NADPH  (cytoplasm)

22. r0758, EC 1.2.1.3
   (5-Hydroxyindol-3-Yl)Acetaldehyde + H2O + NAD+ <-> 5-Hydroxyindoleacetate + 2 H+ + NADH  (cytoplasm)
   Genes: ALDH3A2 or ALDH2 or ALDH1B1 or ALDH9A1 or ALDH7A1

23. RE2426 (RE2426C), EC 3.4.21.59
   H2O + Melatonin <-> 6-Hydroxymelatonin + 2 H+  (cytoplasm)

24. RE2439 (RE2439C), EC 2.5.1.18
   4 H+ + 3 Melatonin + 4 Superoxide -> 3 Formyl-N-Acetyl-5-Methoxykynurenamine + 2 H2O  (cytoplasm)

25. Catechol O-Methyltransferase (RE2562C), EC 2.1.1.6
   5-Hydroxytryptophol + S-Adenosyl-L-Methionine -> 5-Methoxytryptophol + S-Adenosyl-L-Homocysteine + H+  (cytoplasm)

Genes: AADAT, KYAT1, ACAT2, HADHA, HADHB, ACAT1, ALDH1A1, ALDH1A2, ALDH7A1, ALDH9A1, ALDH3A2, ALDH1B1, ALDH4A1, ALDH2, AUH, ECHS1, ECH1, EHHADH, GCDH, HSD17B10, HADH, HSD17B4